Cardiolipin Biosynthesis CL(a-13:0/14:0/a-17:0/18:0) (SMP0675421)

Organism: Rattus norvegicus
Category: Metabolite Pathway / Metabolic
Propagated by homology from SMP0230714

Description
Cardiolipin (CL) is an important component of the inner mitochondrial membrane where it constitutes about 20% of the total lipid composition. It is essential for the optimal function of numerous enzymes that are involved in mitochondrial energy metabolism (Wikipedia). Cardiolipin biosynthesis occurs mainly in the mitochondria, but there also exists an alternative synthesis route for CDP-diacylglycerol that takes place in the endoplasmic reticulum. This second route may supplement this pathway. All membrane-localized enzymes are coloured dark green in the image. First, dihydroxyacetone phosphate (or glycerone phosphate) from glycolysis is used by the cytosolic enzyme glycerol-3-phosphate dehydrogenase [NAD(+)] to synthesize sn-glycerol 3-phosphate. Second, the mitochondrial outer membrane enzyme glycerol-3-phosphate acyltransferase esterifies an acyl-group to the sn-1 position of sn-glycerol 3-phosphate to form 1-acyl-sn-glycerol 3-phosphate (lysophosphatidic acid or LPA). Third, the enzyme 1-acyl-sn-glycerol-3-phosphate acyltransferase converts LPA into phosphatidic acid (PA or 1,2-diacyl-sn-glycerol 3-phosphate) by esterifying an acyl-group to the sn-2 position of the glycerol backbone. PA is then transferred to the inner mitochondrial membrane to continue cardiolipin synthesis. Fourth, magnesium-dependent phosphatidate cytidylyltransferase catalyzes the conversion of PA into CDP-diacylglycerol. Fifth, CDP-diacylglycerol--glycerol-3-phosphate 3-phosphatidyltransferase synthesizes phosphatidylglycerophosphate (PGP). Sixth, phosphatidylglycerophosphatase and protein-tyrosine phosphatase dephosphorylates PGP to form phosphatidylglycerol (PG). Last, cardiolipin synthase catalyzes the synthesis of cardiolipin by transferring a phosphatidyl group from a second CDP-diacylglycerol to PG. It requires a divalent metal cation cofactor.

References
PMID 15057822, PMID 22673903, PMID 15489334, PMID 15632090